Cardiolipin Biosynthesis CL(16:0/18:4(6Z,9Z,12Z,15Z)/16:1(9Z)/20:3(11Z,14Z,17Z)) (SMP0206701)

Organism: Homo sapiens
Category: Metabolite Pathway / Metabolic

Summary
Cardiolipin (CL) is an important component of the inner mitochondrial membrane where it constitutes about 20% of the total lipid composition. It is essential for the optimal function of numerous enzymes that are involved in mitochondrial energy metabolism (Wikipedia). Cardiolipin biosynthesis occurs mainly in the mitochondria, but there also exists an alternative synthesis route for CDP-diacylglycerol that takes place in the endoplasmic reticulum. This second route may supplement this pathway. All membrane-localized enzymes are coloured dark green in the image. First, dihydroxyacetone phosphate (or glycerone phosphate) from glycolysis is used by the cytosolic enzyme glycerol-3-phosphate dehydrogenase [NAD(+)] to synthesize sn-glycerol 3-phosphate. Second, the mitochondrial outer membrane enzyme glycerol-3-phosphate acyltransferase esterifies an acyl-group to the sn-1 position of sn-glycerol 3-phosphate to form 1-acyl-sn-glycerol 3-phosphate (lysophosphatidic acid or LPA). Third, the enzyme 1-acyl-sn-glycerol-3-phosphate acyltransferase converts LPA into phosphatidic acid (PA or 1,2-diacyl-sn-glycerol 3-phosphate) by esterifying an acyl-group to the sn-2 position of the glycerol backbone. PA is then transferred to the inner mitochondrial membrane to continue cardiolipin synthesis. Fourth, magnesium-dependent phosphatidate cytidylyltransferase catalyzes the conversion of PA into CDP-diacylglycerol. Fifth, CDP-diacylglycerol--glycerol-3-phosphate 3-phosphatidyltransferase synthesizes phosphatidylglycerophosphate (PGP). Sixth, phosphatidylglycerophosphatase and protein-tyrosine phosphatase dephosphorylates PGP to form phosphatidylglycerol (PG). Last, cardiolipin synthase catalyzes the synthesis of cardiolipin by transferring a phosphatidyl group from a second CDP-diacylglycerol to PG. It requires a divalent metal cation cofactor.

Reactions among these elements
1. Dihydroxyacetone phosphate + NADH => Glycerol 3-phosphate + NAD; catalysed by Glycerol-3-phosphate dehydrogenase [NAD(+)], cytoplasmic (GPD1)
2. LysoPA(16:0/0:0) + Stearidonoyl-CoA => Coenzyme A + PA(16:0/18:4(6Z,9Z,12Z,15Z)); catalysed by 1-Acyl-sn-glycerol-3-phosphate acyltransferase epsilon

Proteins
Glycerol-3-phosphate dehydrogenase [NAD(+)], cytoplasmic (GPD1, P21695); 1-Acyl-sn-glycerol-3-phosphate acyltransferase epsilon (AGPAT5, Q9NUQ2); Phosphatidate cytidylyltransferase 2 (CDS2, O95674); CDP-diacylglycerol--glycerol-3-phosphate 3-phosphatidyltransferase, mitochondrial (PGS1, Q32NB8); Phosphatidylglycerophosphatase and protein-tyrosine phosphatase 1 (PTPMT1, Q8WUK0); Cardiolipin synthase (CRLS1, Q9UJA2); Glycerol-3-phosphate acyltransferase

Genes in the diagram
GPAM

Metabolites
Coenzyme A; Cytidine monophosphate; Cytidine triphosphate; Dihydroxyacetone phosphate; Glycerol 3-phosphate; Hydrogen Ion; LysoPA(16:0/0:0); NAD; NADH; PA(16:0/18:4(6Z,9Z,12Z,15Z)); PG(16:0/16:0); Phosphate; Pyrophosphate; Stearidonoyl-CoA; Water

References
PMID 16678169, PMID 21173190, PMID 22409430, PMID 18238778, PMID 24549054, PMID 7772607, PMID 14702039, PMID 17974005